Glycerolipid metabolism in an organism or community that the file does not name
Subsystem of Pseudomonas_E_qingdaonensis_S5_bc5_testmultiplegenomes (TheMEMOLab/SalmonMicrobialGenomeAtlas_SMGA), a genome-scale metabolic model of an organism or community that the file does not name. It holds 3 reactions and 15 genes.
The model file names no subsystems; reactions are grouped by the subsystem or pathway that their identifiers have in BiGG, VMH, KEGG or MetaCyc, so a group may be only a fragment of its pathway.

- ATP + Glycerol => H+ + ADP + Glycerol 3-phosphate in the cytosol. ATP glycerol 3 phosphotransferase (EC 2.7.1.30), encoded by Pseudomonas_E_qingdaonensis_S5_bc5__testmultiplegenomes.RAST.CDS.3763.
- NAD+ + Glycerol <=> H+ + NADH + D-Glyceraldehyde in the cytosol. Glycerol NAD plus oxidoreductase (EC 1.1.1.-, 1.1.1.1, 1.1.1.21), encoded by Pseudomonas_E_qingdaonensis_S5_bc5__testmultiplegenomes.RAST.CDS.1337 or Pseudomonas_E_qingdaonensis_S5_bc5__testmultiplegenomes.RAST.CDS.2409 or Pseudomonas_E_qingdaonensis_S5_bc5__testmultiplegenomes.RAST.CDS.1980 or Pseudomonas_E_qingdaonensis_S5_bc5__testmultiplegenomes.RAST.CDS.1338 or Pseudomonas_E_qingdaonensis_S5_bc5__testmultiplegenomes.RAST.CDS.2201 or Pseudomonas_E_qingdaonensis_S5_bc5__testmultiplegenomes.RAST.CDS.1484 or Pseudomonas_E_qingdaonensis_S5_bc5__testmultiplegenomes.RAST.CDS.4326.
- H2O + NAD+ + D-Glyceraldehyde => 2 H+ + NADH + glyc_R in the cytosol. D Glyceraldehyde NAD plus oxidoreductase (EC 1.2.1.3), encoded by Pseudomonas_E_qingdaonensis_S5_bc5__testmultiplegenomes.RAST.CDS.4835 or Pseudomonas_E_qingdaonensis_S5_bc5__testmultiplegenomes.RAST.CDS.4417 or Pseudomonas_E_qingdaonensis_S5_bc5__testmultiplegenomes.RAST.CDS.1979 or Pseudomonas_E_qingdaonensis_S5_bc5__testmultiplegenomes.RAST.CDS.522 or Pseudomonas_E_qingdaonensis_S5_bc5__testmultiplegenomes.RAST.CDS.1336 or Pseudomonas_E_qingdaonensis_S5_bc5__testmultiplegenomes.RAST.CDS.2741 or Pseudomonas_E_qingdaonensis_S5_bc5__testmultiplegenomes.RAST.CDS.5031.